Pyrimidine metabolism in Eggerthella sp. CAG:1427 (metagenomic species pangenome msp_1217)
Subsystem of Gut microbiome atlas model msp_1217, a genome-scale metabolic model of Eggerthella sp. CAG:1427 (metagenomic species pangenome msp_1217). It holds 29 reactions.
The model file names no subsystems; reactions are grouped by the subsystem or pathway that their identifiers have in BiGG, VMH, KEGG or MetaCyc, so a group may be only a fragment of its pathway.

1. rxn00107, EC 2.7.4.6
   ATP + 2'-Deoxy-5-hydroxymethylcytidine-5'-diphosphate <-> ADP + 2'-Deoxy-5-hydroxymethylcytidine-5'-triphosphate  (cytosol)

2. ATP:nucleoside-diphosphate phosphatransferase, EC 2.7.4.6
   ATP + UDP <-> ADP + UTP  (cytosol)

3. UTP:ammonia ligase(ADP-forming), EC 6.3.4.2
   ATP + NH3 + UTP <-> ADP + Phosphate + CTP + 2 H+  (cytosol)

4. ATP:nucleoside-diphosphate phosphatransferase, EC 2.7.4.6
   ATP + CDP <-> ADP + CTP  (cytosol)

5. UTP:ammonia ligase(ADP-forming), EC 6.3.4.2
   H2O + ATP + L-Glutamine + UTP -> ADP + Phosphate + L-Glutamate + CTP + 2 H+  (cytosol)

6. Ribonucleotide reductase: UTP, EC 1.17.4.2
   UTP + trdrd -> H2O + dUTP + trdox  (cytosol)

7. dUTP nucleotidohydrolase, EC 3.6.1.19, 3.6.1.23
   H2O + dUTP -> PPi + dUMP  (cytosol)

8. ATP:dTMP phosphotransferase, EC 2.7.4.4, 2.7.4.9
   ATP + dUMP <-> ADP + dUDP  (cytosol)

9. ATP:nucleoside-diphosphate phosphatransferase, EC 2.7.4.6
   ATP + dUDP <-> ADP + dUTP  (cytosol)

10. 5'-nucleotidase (dUMP), EC 3.1.3.5, 3.1.3.5
   H2O + dUMP -> Phosphate + H+ + Deoxyuridine  (cytosol)

11. ATP:deoxyuridine 5'-phosphotransferase, EC 2.7.1.21
   ATP + Deoxyuridine -> ADP + dUMP  (cytosol)

12. deoxyuridine:orthophosphate 2-deoxy-D-ribosyltransferase, EC 2.4.2.1, 2.4.2.4, 2.4.2.23, 2.4.2.2
   Phosphate + H+ + Deoxyuridine <-> Uracil + deoxyribose-1-phosphate  (cytosol)

13. UMP:pyrophosphate phosphoribosyltransferase, EC 2.4.2.9
   Uracil + PRPP -> PPi + UMP  (cytosol)

14. ATP:nucleoside-phosphate phosphotransferase, EC 2.7.4.4, 2.7.4.14, 2.7.4.22, 2.7.4.-
   ATP + UMP <-> ADP + UDP  (cytosol)

15. Uridine 5'-monophosphate phosphohydrolase, EC 3.1.3.5, 3.1.3.5
   H2O + UMP -> Phosphate + H+ + Uridine  (cytosol)

16. Orotidine-5'-phosphate carboxy-lyase, EC 4.1.1.23
   H+ + Orotidylic acid <-> CO2 + UMP  (cytosol)

17. Cytidine-5'-monophosphate phosphoribo(deoxyribo)hydrolase, EC 3.2.2.10
   H2O + CMP <-> ribose-5-phosphate + Cytosine  (cytosol)

18. Cytidine-5'-monophosphate phosphohydrolase, EC 3.1.3.5, 3.1.3.5
   H2O + CMP -> Phosphate + H+ + Cytidine  (cytosol)

19. ATP:CMP phosphotransferase, EC 2.7.4.14
   ATP + CMP <-> ADP + CDP  (cytosol)

20. Carbon-dioxide:L-glutamine amido-ligase (ADP-forming,, EC 6.3.5.5
   H2O + 2 ATP + L-Glutamine + H2CO3 -> 2 ADP + Phosphate + L-Glutamate + H+ + Carbamoylphosphate  (cytosol)

21. Carbamoyl-phosphate:L-aspartate carbamoyltransferase, EC 2.1.3.2
   L-Aspartate + Carbamoylphosphate -> Phosphate + 2 H+ + N-Carbamoyl-L-aspartate  (cytosol)

22. (S)-Dihydroorotate:(acceptor) oxidoreductase, EC 1.3.1.14, 1.3.99.11, 1.3.3.2
   NADH + H+ + Orotate -> NAD + S-Dihydroorotate  (cytosol)

23. Orotidine-5'-phosphate:pyrophosphate phosphoribosyltransferase, EC 2.4.2.10
   PRPP + Orotate -> PPi + Orotidylic acid  (cytosol)

24. ATP:dTMP phosphotransferase, EC 2.7.4.12, 2.7.4.9
   ATP + dTMP <-> ADP + dTDP  (cytosol)

25. 2',3'-Cyclic UMP 3'-nucleotidohydrolase, EC 3.1.4.16
   H2O + 2',3'-Cyclic UMP -> 3'-UMP  (cytosol)

26. Uridine 3'-monophosphate phosphohydrolase, EC 3.1.3.6
   H2O + 3'-UMP -> Phosphate + H+ + Uridine  (cytosol)

27. 2',3'-Cyclic CMP 3'-nucleotidohydrolase, EC 3.1.4.16
   H2O + 2',3'-Cyclic CMP -> 3'-CMP  (cytosol)

28. Cytidine 3'-phosphate phosphohydrolase, EC 3.1.3.6
   H2O + 3'-CMP -> Phosphate + H+ + Cytidine  (cytosol)

29. TRDR, EC 1.6.4.5, 1.8.1.9
   NADP + trdrd -> NADPH + H+ + trdox  (cytosol)